# Phosphatidylethanolamine Biosynthesis PE(18:1(9Z)/20:0) (SMP0015270, PW016142)

Organism: Homo sapiens
Category: Metabolite Pathway / Metabolic

## Description
Phosphatidylethanolamines (PE) are a class of phospholipids that incorporate a phosphoric acid headgroup into a diacylglycerol backbone. They are the second most abundant phospholipid in eukaryotic cell membranes, and contrary to phosphatidylcholine, it is concentrated with phosphatidylserine in the cell membrane's inner leaflet. In Homo sapiens, there exist two phosphatidylethanolamine biosynthesis pathways. In the visualization, all enzymes that are dark green in colour are membrane-localized. The first pathway synthesizes phosphatidylethanolamine from ethanolamine via the Kennedy pathway. First, the cytosol-localized enzyme choline/ethanolamine kinase catalyzes the conversion of choline into phosphocholine. Second, choline-phosphate cytidylyltransferase, localized to the endoplasmic reticulum membrane, catalyzes the conversion of phosphocholine to CDP-choline. Last, choline/ethanolaminephosphotransferase catalyzes phosphatidylcholine biosynthesis from CDP-choline. It requires either magnesium or manganese ions as cofactors. Phosphatidylethanolamine is also synthesized from phosphatidylserine at the mitochondrial inner membrane by phosphatidylserine decarboxylase. Phosphatidylserine, itself, is synthesized using a base-exchange reaction with phosphatidylcholine. This reaction is catalyzed by phosphatidylserine synthase which is located in the endoplasmic reticulum membrane.

## Proteins
Phosphatidylserine synthase 1 (PTDSS1, P48651); Phosphatidylserine decarboxylase proenzyme (PISD, Q9UG56); Ethanolamine-phosphate cytidylyltransferase (PCYT2, Q99447); Choline/ethanolaminephosphotransferase 1 (CEPT1, Q9Y6K0); Choline kinase alpha (CHKA, P35790)

## Metabolites
Adenosine diphosphate; Adenosine triphosphate; CDP-Ethanolamine; Carbon dioxide; Choline; Cytidine monophosphate; Cytidine triphosphate; DG(18:1(9Z)/20:0/0:0); Ethanolamine; Hydrogen Ion; L-Serine; O-Phosphoethanolamine; PC(18:1(9Z)/20:0); PE(18:1(9Z)/20:0); PS(18:1(9Z)/20:0); Pyrophosphate

## Reactions
1. Ethanolamine + Adenosine triphosphate => Adenosine diphosphate + Hydrogen Ion + O-Phosphoethanolamine; catalyst: Choline kinase alpha (CHKA); EC 2.7.1.82
2. Cytidine triphosphate + O-Phosphoethanolamine => CDP-Ethanolamine + Pyrophosphate; catalyst: Ethanolamine-phosphate cytidylyltransferase (PCYT2); EC 2.7.7.14
3. CDP-Ethanolamine + DG(18:1(9Z)/20:0/0:0) => Cytidine monophosphate + PE(18:1(9Z)/20:0); catalyst: Choline/ethanolaminephosphotransferase 1 (CEPT1)
4. PC(18:1(9Z)/20:0) + L-Serine => Choline + PS(18:1(9Z)/20:0); catalyst: Phosphatidylserine synthase 1 (PTDSS1); EC 2.7.8.-
5. PS(18:1(9Z)/20:0) => PE(18:1(9Z)/20:0) + Carbon dioxide; catalyst: Phosphatidylserine decarboxylase proenzyme (PISD)

## Linked pathways
Phosphatidylcholine Biosynthesis via PC(18:1(9Z)/20:0)

## References
PMID 22791820, PMID 10893425, PMID 19915674, PMID 1618328, PMID 16554811, PMID 15489334, PMID 9083101, PMID 14702039